SRR9220414.asm1 (Gibbons-Lab/2021_microbiome_course_data): Valine, leucine and isoleucine degradation
Organism: an organism or community that the file does not name
6 reactions and 4 genes.
The model file names no subsystems; reactions are grouped by the subsystem or pathway that their identifiers have in BiGG, VMH, KEGG or MetaCyc, so a group may be only a fragment of its pathway.

reaction | equation | compartment | EC | gene rule | PMID
ECOAH12: 3-hydroxyacyl-CoA dehydratase (3-hydroxyisobutyryl-CoA) (mitochondria) | 2-Methylprop-2-enoyl-CoA + H2O → (S)-3-Hydroxyisobutyryl-CoA | cytosol | 4.2.1.17 | - | -
MCCC: Methylcrotonoyl-CoA carboxylase | 3-Methylbut-2-enoyl-CoA + ATP + Bicarbonate → 3-Methylglutaconyl-CoA + ADP + H+ + Phosphate | cytosol | 6.4.1.4 | k141_9_8 or (k141_9_7 and k141_9_8) | -
MGCH: Methylglutaconyl-CoA hydratase | 3-Methylglutaconyl-CoA + H2O ⇌ Hydroxymethylglutaryl CoA | cytosol | 4.2.1.18 | - | -
OIVD1r: 2-oxoisovalerate dehydrogenase (acylating; 4-methyl-2-oxopentaoate) | 4-Methyl-2-oxopentanoate + Coenzyme A + Nicotinamide adenine dinucleotide ⇌ CO2 + Isovaleryl-CoA + Nicotinamide adenine dinucleotide - reduced | cytosol | 1.2.1.25 | k141_16_56 or k141_68_81 | -
OIVD2: 2-oxoisovalerate dehydrogenase (acylating; 3-methyl-2-oxobutanoate) | 3-Methyl-2-oxobutanoate + Coenzyme A + Nicotinamide adenine dinucleotide → CO2 + Isobutyryl-CoA + Nicotinamide adenine dinucleotide - reduced | cytosol | 1.2.1.25 | k141_16_56 or k141_68_81 | -
OIVD3: 2-oxoisovalerate dehydrogenase (acylating; 3-methyl-2-oxopentanoate) | (S)-3-Methyl-2-oxopentanoate + Coenzyme A + Nicotinamide adenine dinucleotide → 2-Methylbutanoyl-CoA + CO2 + Nicotinamide adenine dinucleotide - reduced | cytosol | 1.2.1.25 | k141_16_56 or k141_68_81 | -

Genes: k141_9_8, k141_9_7, k141_16_56, k141_68_81